One subsystem of Bacillus subtilis subsp. subtilis str. 168_GCF_032681245.1.seed (wupeng1998/PEAR), a genome-scale metabolic model of Bacillus subtilis subsp. subtilis str. 168: 7 reactions and 9 genes.
The model file names no subsystems; reactions are grouped by the subsystem or pathway that their identifiers have in BiGG, VMH, KEGG or MetaCyc, so a group may be only a fragment of its pathway.

reaction | equation | compartment | EC | gene rule | PMID
dTTP:alpha-D-glucose-1-phosphate thymidylyltransferase | Glucose-1-phosphate + TTP → PPi + dTDPglucose | cytosol | 2.7.7.24 | WP_003243368.1 | -
dTDPglucose 4,6-hydro-lyase | dTDPglucose → H2O + dTDP-4-oxo-6-deoxy-D-glucose | cytosol | 4.2.1.46 | WP_003244201.1 | -
dTDP-4-dehydro-6-deoxy-D-glucose 3,5-epimerase | dTDP-4-oxo-6-deoxy-D-glucose ⇌ dTDP-4-oxo-L-rhamnose | cytosol | 5.1.3.13 | WP_003242585.1 or WP_003242881.1 | -
dTDP-6-deoxy-L-mannose:NADP+ 4-oxidoreductase | NADP + dTDP-rhamnose ⇌ NADPH + H+ + dTDP-4-oxo-L-rhamnose | cytosol | 1.1.1.133 | WP_003242585.1 or WP_003242881.1 | -
1D-myo-Inositol 3-phosphate phosphohydrolase | H2O + Inositol 3-phosphate → Phosphate + L-Inositol | cytosol | 3.1.3.25 | WP_003232297.1 | -
myo-Inositol:NAD+ 2-oxidoreductase | NAD + L-Inositol ⇌ NADH + H+ + 2-Inosose | cytosol | 1.1.1.18 | WP_010886447.1 or WP_004398990.1 or WP_003244482.1 | -
ATP:D-glucose 6-phosphotransferase | ATP + D-Glucose → ADP + H+ + D-glucose-6-phosphate | cytosol | 2.7.1.1, 2.7.1.2 | WP_003230132.1 | -

Genes: WP_003242585.1, WP_003242881.1, WP_003244201.1, WP_010886447.1, WP_004398990.1, WP_003244482.1, WP_003243368.1, WP_003232297.1, WP_003230132.1

Subsystem: Streptomycin biosynthesis